ST_CH8 (SizheQiu/MetaStLbCom): Alternate Carbon Metabolism
Organism: an organism or community that the file does not name
20 reactions and 15 genes.
The model file names no subsystems; reactions are grouped by the subsystem or pathway that their identifiers have in BiGG, VMH, KEGG or MetaCyc, so a group may be only a fragment of its pathway.

- UDPglucose <-> UDPgalactose in the cytoplasm. UDPglucose 4-epimerase (EC 5.1.3.2), encoded by CH8_1489 or CH8_1224.
- N Acetyl D glucosamine 6 phosphate + H2O -> Acetate + D Glucosamine 6 phosphate in the cytoplasm. N-acetylglucosamine-6-phosphate deacetylase (EC 3.5.1.25), encoded by CH8_0559.
- D Glucosamine 6 phosphate + H2O -> D Fructose 6 phosphate + Ammoniu in the cytoplasm. glucosamine-6-phosphate deaminase (EC 3.5.99.6), encoded by CH8_0600.
- D Mannose 6 phosphate <-> D Fructose 6 phosphate in the cytoplasm. mannose-6-phosphate isomerase (EC 5.3.1.8), encoded by CH8_1829.
- D Mannose 1 phosphate <-> D Mannose 6 phosphate in the cytoplasm. phosphomannomutase (EC 5.4.2.8), encoded by CH8_0874.
- D Glyceraldehyde + H + Nicotinamide adenine dinucleotide reduced <-> Glycerol + NAD+ in the cytoplasm. alcohol dehydrogenase (glycerol) (EC 1.1.1.21, 1.1.1.72), encoded by CH8_1007.
- Maltose + Maltotriose -> D Glucose + Maltotetraose in the cytoplasm. Amylomaltase (maltotriose) (EC 2.4.1.25), encoded by CH8_1085.
- Maltose + Maltotetraose -> D Glucose + Maltopentaose in the cytoplasm. Amylomaltase (maltotetraose) (EC 2.4.1.25), encoded by CH8_1085.
- Maltose + Maltopentaose -> D Glucose + Maltohexaose in the cytoplasm. Amylomaltase (maltopentaose) (EC 2.4.1.25), encoded by CH8_1085.
- Maltose + Maltohexaose -> D Glucose + Maltoheptaose in the cytoplasm. Amylomaltase (maltohexaose) (EC 2.4.1.25), encoded by CH8_1085.
- Maltoheptaose + Phosphate <-> D Glucose 1 phosphate + Maltohexaose in the cytoplasm. maltodextrin phosphorylase (EC 2.4.1.1), encoded by CH8_1084.
- D Glucose 1 phosphate <-> D Glucose 6 phosphate in the cytoplasm. phosphoglucomutase (EC 5.4.2.2, 5.4.2.5, 5.4.2.8), encoded by CH8_0874.
- alpha D Ribose 1 phosphate <-> alpha D Ribose 5 phosphate in the cytoplasm. phosphopentomutase (EC 5.4.2, 5.4.2.2, 5.4.2.7), encoded by CH8_1176.
- 2 Deoxy D ribose 1 phosphate <-> 2 Deoxy D ribose 5 phosphate in the cytoplasm. phosphopentomutase 2 (deoxyribose) (EC 5.4.2.7), encoded by CH8_1176.
- H2O + Lactose -> D Galactose + D Glucose in the cytoplasm. b-galactosidase (EC 3.2.1.108, 3.2.1.23), encoded by CH8_1486.
- ATP + D Ribose -> ADP + H + alpha D Ribose 5 phosphate in the cytoplasm. ribokinase (EC 2.7.1.15), no gene assigned.
- 2-Phosphoglycolate + H2O -> Glycolate + Phosphate in the cytoplasm. phosphoglycolate phosphatase (EC 3.1.3.18), encoded by CH8_1015.
- 1,4-alpha-D-glucan -> Maltohexaose in the cytoplasm. alpha-amylase, encoded by CH8_1629.
- H2O + Sucrose 6 phosphate -> D Fructose + D Glucose 6 phosphate in the cytoplasm. Beta-fructofuranosidase, sucrose-6-phosphate hydrolase (EC 3.2.1.26), encoded by CH8_1832.
- ATP + D Fructose -> ADP + D Fructose 6 phosphate + H in the cytoplasm. fructose-1-phosphate kinase (EC 2.7.1.56), encoded by CH8_1830.